A KEGG organism pathway
Organism: Occallatibacter riparius (Prokaryotes > Bacteria > Acidobacteriota > Occallatibacter)
Projected from a reference pathway through KEGG orthologs, so not all of it need apply to this organism.
Only part of this genome's gene assignments is listed here.

[Reaction sequence 1 (genes listed for only part of it)]
1. Pyruvate => (S)-2-Acetolactate. (S)-2-Acetolactate + CO2 <=> 2 Pyruvate (R00226, EC 2.2.1.6). Catalysed by acetolactate synthase I/II/III large subunit: ilvB (MOP44_17205); acetolactate synthase I/III small subunit: ilvN (MOP44_17200).
2. (S)-2-Acetolactate <=> 3-Hydroxy-3-methyl-2-oxobutanoic acid (R05071, EC 1.1.1.86). Catalysed by ketol-acid reductoisomerase: ilvC (MOP44_17195).
3. 3-Hydroxy-3-methyl-2-oxobutanoic acid => (R)-2,3-Dihydroxy-3-methylbutanoate. (R)-2,3-Dihydroxy-3-methylbutanoate + NADP+ <=> 3-Hydroxy-3-methyl-2-oxobutanoic acid + NADPH + H+ (R04440, EC 1.1.1.86). Catalysed by ketol-acid reductoisomerase: ilvC.
* Alternative to steps 2-3: (S)-2-Acetolactate => (R)-2,3-Dihydroxy-3-methylbutanoate. (R)-2,3-Dihydroxy-3-methylbutanoate + NADP+ <=> (S)-2-Acetolactate + NADPH + H+ (R04439, EC 1.1.1.86). Catalysed by ketol-acid reductoisomerase: ilvC.
4. (R)-2,3-Dihydroxy-3-methylbutanoate => 3-Methyl-2-oxobutanoic acid. (R)-2,3-Dihydroxy-3-methylbutanoate <=> 3-Methyl-2-oxobutanoic acid + H2O (R04441, EC 4.2.1.9). Catalysed by dihydroxy-acid dehydratase: ilvD (MOP44_17215).
5. 3-Methyl-2-oxobutanoic acid <=> L-Valine. Reaction R01214.
6. New starting compound: 2-Oxobutanoate => (S)-2-Aceto-2-hydroxybutanoate. Pyruvate + 2-Oxobutanoate <=> (S)-2-Aceto-2-hydroxybutanoate + CO2 (R08648, EC 2.2.1.6). Catalysed by acetolactate synthase I/II/III large subunit: ilvB; acetolactate synthase I/III small subunit: ilvN.
7. (S)-2-Aceto-2-hydroxybutanoate <=> (R)-3-Hydroxy-3-methyl-2-oxopentanoate (R05069, EC 1.1.1.86). Catalysed by ketol-acid reductoisomerase: ilvC.
8. (R)-3-Hydroxy-3-methyl-2-oxopentanoate => (R)-2,3-Dihydroxy-3-methylpentanoate. (R)-2,3-Dihydroxy-3-methylpentanoate + NADP+ <=> (R)-3-Hydroxy-3-methyl-2-oxopentanoate + NADPH + H+ (R05068, EC 1.1.1.86). Catalysed by ketol-acid reductoisomerase: ilvC.
9. (R)-2,3-Dihydroxy-3-methylpentanoate => (S)-3-Methyl-2-oxopentanoic acid. (R)-2,3-Dihydroxy-3-methylpentanoate <=> (S)-3-Methyl-2-oxopentanoic acid + H2O (R05070, EC 4.2.1.9). Catalysed by dihydroxy-acid dehydratase: ilvD.
10. (S)-3-Methyl-2-oxopentanoic acid <=> L-Isoleucine. Reaction R02199.

[Reaction sequence 2 (genes listed for only part of it)]
1. Oxaloacetate + Acetyl-CoA => Citrate. Citrate + CoA <=> Acetyl-CoA + H2O + Oxaloacetate (R00351, EC 2.3.3.5). Catalysed by 2-methylcitrate synthase: prpC (MOP44_03420).
2. Citrate => Isocitrate. Citrate <=> cis-Aconitate + H2O (R01325, EC 4.2.1.3). Catalysed by aconitate hydratase A / 2-methylisocitrate dehydratase: acnA (MOP44_03170). Then: Isocitrate <=> cis-Aconitate + H2O (R01900, EC 4.2.1.3). Catalysed by aconitate hydratase A / 2-methylisocitrate dehydratase: acnA. Alternatively: Citrate <=> Isocitrate (R01324, EC 4.2.1.3). Catalysed by aconitate hydratase A / 2-methylisocitrate dehydratase: acnA.
3. Isocitrate => 2-Oxoglutarate. Reaction R01899 then R00268 or R00267 or R00709.

[Reaction sequence 3 (genes listed for only part of it)]
1. 3-Methyl-2-oxobutanoic acid + Acetyl-CoA => alpha-Isopropylmalate. Reaction R01213.
2. alpha-Isopropylmalate => (2R,3S)-3-Isopropylmalate. alpha-Isopropylmalate <=> 2-Isopropylmaleate + H2O (R03968, EC 4.2.1.33). Catalysed by 3-isopropylmalate/(R)-2-methylmalate dehydratase large subunit: leuC (MOP44_17225); 3-isopropylmalate/(R)-2-methylmalate dehydratase small subunit: leuD (MOP44_17220). Then: (2R,3S)-3-Isopropylmalate <=> 2-Isopropylmaleate + H2O (R04001, EC 4.2.1.33). Catalysed by 3-isopropylmalate/(R)-2-methylmalate dehydratase large subunit: leuC; 3-isopropylmalate/(R)-2-methylmalate dehydratase small subunit: leuD.
3. (2R,3S)-3-Isopropylmalate => 4-Methyl-2-oxopentanoate. (2R,3S)-3-Isopropylmalate + NAD+ <=> (2S)-2-Isopropyl-3-oxosuccinate + NADH + H+ (R04426, EC 1.1.1.85). Catalysed by 3-isopropylmalate dehydrogenase: leuB (MOP44_17230). Then: 4-Methyl-2-oxopentanoate + CO2 <=> (2S)-2-Isopropyl-3-oxosuccinate (R01652). Non-enzymatic.

[Reaction sequence 4 (genes listed for only part of it)]
1. Pyruvate + Thiamin diphosphate => 2-(alpha-Hydroxyethyl)thiamine diphosphate. Pyruvate + Thiamin diphosphate <=> 2-(alpha-Hydroxyethyl)thiamine diphosphate + CO2 (R00014, EC 2.2.1.6). Catalysed by acetolactate synthase I/II/III large subunit: ilvB; acetolactate synthase I/III small subunit: ilvN.
2. 2-(alpha-Hydroxyethyl)thiamine diphosphate + Enzyme N6-(lipoyl)lysine => [Dihydrolipoyllysine-residue acetyltransferase] S-acetyldihydrolipoyllysine + Thiamin diphosphate. Reaction R03270.
3. [Dihydrolipoyllysine-residue acetyltransferase] S-acetyldihydrolipoyllysine => Acetyl-CoA + Enzyme N6-(dihydrolipoyl)lysine. Acetyl-CoA + Enzyme N6-(dihydrolipoyl)lysine <=> CoA + [Dihydrolipoyllysine-residue acetyltransferase] S-acetyldihydrolipoyllysine (R02569, EC 2.3.1.12). Catalysed by pyruvate dehydrogenase E2 component (dihydrolipoyllysine-residue acetyltransferase): sucB (MOP44_08000).
* Alternative to steps 1-3: Pyruvate => Acetyl-CoA. Pyruvate + CoA + NAD+ <=> Acetyl-CoA + CO2 + NADH + H+ (R00209, EC 1.2.1.104). Catalysed by dihydrolipoyl dehydrogenase: lpdA (MOP44_08625); pyruvate dehydrogenase E2 component (dihydrolipoyllysine-residue acetyltransferase): sucB. Alternatively: 2 Reduced ferredoxin + Acetyl-CoA + CO2 + 2 H+ <=> 2 Oxidized ferredoxin + Pyruvate + CoA (R01196, EC 1.2.7.1, 1.2.7.11). Catalysed by 2-oxoglutarate/2-oxoacid ferredoxin oxidoreductase subunit alpha: MOP44_14870; pyruvate-ferredoxin/flavodoxin oxidoreductase: nifJ (MOP44_23920). Alternatively: Pyruvate + CoA + Oxidized flavodoxin <=> Acetyl-CoA + CO2 + Reduced flavodoxin (R10866, EC 1.2.8.1). Catalysed by pyruvate-ferredoxin/flavodoxin oxidoreductase: nifJ.
4. Enzyme N6-(dihydrolipoyl)lysine => Enzyme N6-(lipoyl)lysine. Enzyme N6-(dihydrolipoyl)lysine + NAD+ <=> Enzyme N6-(lipoyl)lysine + NADH + H+ (R07618, EC 1.8.1.4). Catalysed by dihydrolipoyl dehydrogenase: lpdA.

[Reaction sequence 5 (genes listed for only part of it)]
1. L-Glutamate => N-Acetyl-L-glutamate. Acetyl-CoA + L-Glutamate <=> CoA + N-Acetyl-L-glutamate (R00259, EC 2.3.1.1). Catalysed by glutamate N-acetyltransferase / amino-acid N-acetyltransferase: argJ (MOP44_22645).
2. N-Acetyl-L-glutamate => N-Acetyl-L-glutamate 5-phosphate. ATP + N-Acetyl-L-glutamate <=> ADP + N-Acetyl-L-glutamate 5-phosphate (R02649, EC 2.7.2.8). Catalysed by acetylglutamate kinase: argB (MOP44_23795).
3. N-Acetyl-L-glutamate 5-phosphate => N-Acetyl-L-glutamate 5-semialdehyde. Reaction R03443.
4. N-Acetyl-L-glutamate 5-semialdehyde => N-Acetylornithine. Reaction R02283.
5. N-Acetylornithine => L-Ornithine. N-Acetylornithine + L-Glutamate <=> L-Ornithine + N-Acetyl-L-glutamate (R02282, EC 2.3.1.35). Catalysed by glutamate N-acetyltransferase / amino-acid N-acetyltransferase: argJ.

[Reaction sequence 6 (genes listed for only part of it)]
1. Pyruvate => (R)-2-Methylmalate. Reaction R07399.
2. (R)-2-Methylmalate => 2-Methylmaleate. (R)-2-Methylmalate <=> 2-Methylmaleate + H2O (R03896, EC 4.2.1.35). Catalysed by 3-isopropylmalate/(R)-2-methylmalate dehydratase large subunit: leuC; 3-isopropylmalate/(R)-2-methylmalate dehydratase small subunit: leuD.
3. 2-Methylmaleate => D-erythro-3-Methylmalate. 2-Methylmaleate + H2O <=> D-erythro-3-Methylmalate (R03898, EC 4.2.1.35). Catalysed by 3-isopropylmalate/(R)-2-methylmalate dehydratase large subunit: leuC; 3-isopropylmalate/(R)-2-methylmalate dehydratase small subunit: leuD.
4. D-erythro-3-Methylmalate => 2-Oxobutanoate. 2-Oxobutanoate + CO2 + NADH + H+ <=> D-erythro-3-Methylmalate + NAD+ (R00994, EC 1.1.1.85). Catalysed by 3-isopropylmalate dehydrogenase: leuB.

[Further reactions]
* L-Aspartate => 4-Phospho-L-aspartate. ATP + L-Aspartate <=> ADP + 4-Phospho-L-aspartate (R00480, EC 2.7.2.4). Catalysed by aspartate kinase: lysC (MOP44_25040).
* 4-Phospho-L-aspartate => L-Aspartate 4-semialdehyde. L-Aspartate 4-semialdehyde + Orthophosphate + NADP+ <=> 4-Phospho-L-aspartate + NADPH + H+ (R02291, EC 1.2.1.11). Catalysed by aspartate-semialdehyde dehydrogenase: asd (MOP44_25035).
* 2-Oxoglutarate => Succinyl-CoA. 2 Reduced ferredoxin + Succinyl-CoA + CO2 + 2 H+ <=> 2 Oxidized ferredoxin + 2-Oxoglutarate + CoA (R01197, EC 1.2.7.11, 1.2.7.3). Catalysed by 2-oxoglutarate/2-oxoacid ferredoxin oxidoreductase subunit alpha: MOP44_14870.
* 2-Oxoglutarate => Succinyl-CoA. 2-Oxoglutarate + CoA + NAD+ <=> Succinyl-CoA + CO2 + NADH + H+ (R08549, EC 1.2.1.105). Catalysed by dihydrolipoyl dehydrogenase: lpdA.
* 2-Oxoadipate => Glutaryl-CoA. 2-Oxoadipate + CoA + NAD+ <=> Glutaryl-CoA + CO2 + NADH + H+ (R01933, EC 1.2.1.-). Catalysed by dihydrolipoyl dehydrogenase: lpdA.
* 3-Methyl-2-oxobutanoic acid => 2-Methylpropanoyl-CoA. 3-Methyl-2-oxobutanoic acid + CoA + NAD+ <=> 2-Methylpropanoyl-CoA + CO2 + NADH + H+ (R01210, EC 1.2.1.25). Catalysed by dihydrolipoyl dehydrogenase: lpdA.
* 3-Methyl-2-oxobutanoic acid => 2-Methylpropanoyl-CoA. 3-Methyl-2-oxobutanoic acid + CoA + 2 Oxidized ferredoxin <=> 2-Methylpropanoyl-CoA + CO2 + 2 Reduced ferredoxin + H+ (R07160, EC 1.2.7.7). Catalysed by 2-oxoisovalerate ferredoxin oxidoreductase alpha subunit: vorB (MOP44_03550).
* (S)-3-Methyl-2-oxopentanoic acid => (S)-2-Methylbutanoyl-CoA. (S)-3-Methyl-2-oxopentanoic acid + CoA + NAD+ <=> (S)-2-Methylbutanoyl-CoA + CO2 + NADH + H+ (R03171, EC 1.2.1.25). Catalysed by dihydrolipoyl dehydrogenase: lpdA.
* (S)-3-Methyl-2-oxopentanoic acid => (S)-2-Methylbutanoyl-CoA. (S)-3-Methyl-2-oxopentanoic acid + CoA + 2 Oxidized ferredoxin <=> (S)-2-Methylbutanoyl-CoA + CO2 + 2 Reduced ferredoxin + H+ (R08567, EC 1.2.7.7). Catalysed by 2-oxoisovalerate ferredoxin oxidoreductase alpha subunit: vorB.
* alpha-Isopropylmalate => (2R,3S)-3-Isopropylmalate. (2R,3S)-3-Isopropylmalate <=> alpha-Isopropylmalate (R10170, EC 4.2.1.33). Catalysed by 3-isopropylmalate/(R)-2-methylmalate dehydratase large subunit: leuC; 3-isopropylmalate/(R)-2-methylmalate dehydratase small subunit: leuD.
* (2R,3S)-3-Isopropylmalate => 4-Methyl-2-oxopentanoate. (2R,3S)-3-Isopropylmalate + NAD+ <=> 4-Methyl-2-oxopentanoate + CO2 + NADH + H+ (R10052, EC 1.1.1.85). Catalysed by 3-isopropylmalate dehydrogenase: leuB.
* 4-Methyl-2-oxopentanoate => 3-Methylbutanoyl-CoA. 4-Methyl-2-oxopentanoate + CoA + NAD+ <=> 3-Methylbutanoyl-CoA + CO2 + NADH + H+ (R01651, EC 1.2.1.25). Catalysed by dihydrolipoyl dehydrogenase: lpdA.
* 4-Methyl-2-oxopentanoate => 3-Methylbutanoyl-CoA. 4-Methyl-2-oxopentanoate + CoA + 2 Oxidized ferredoxin <=> 3-Methylbutanoyl-CoA + CO2 + 2 Reduced ferredoxin + H+ (R08566, EC 1.2.7.7). Catalysed by 2-oxoisovalerate ferredoxin oxidoreductase alpha subunit: vorB.
* 2-(2'-Methylthio)ethylmalic acid <=> 3-(2'-Methylthio)ethylmalic acid (R08620, EC 4.2.1.170). Catalysed by 3-isopropylmalate/(R)-2-methylmalate dehydratase large subunit: leuC.
* 2-(3'-Methylthio)propylmalic acid <=> 3-(3'-Methylthio)propylmalic acid (R08624, EC 4.2.1.170). Catalysed by 3-isopropylmalate/(R)-2-methylmalate dehydratase large subunit: leuC.
* 2-(4'-Methylthio)butylmalic acid <=> 3-(4'-Methylthio)butylmalic acid (R08628, EC 4.2.1.170). Catalysed by 3-isopropylmalate/(R)-2-methylmalate dehydratase large subunit: leuC.
* 2-(5'-Methylthio)pentylmalic acid <=> 3-(5'-Methylthio)pentylmalic acid (R08634, EC 4.2.1.170). Catalysed by 3-isopropylmalate/(R)-2-methylmalate dehydratase large subunit: leuC.
* 2-(6'-Methylthio)hexylmalic acid <=> 3-(6'-Methylthio)hexylmalic acid (R08641, EC 4.2.1.170). Catalysed by 3-isopropylmalate/(R)-2-methylmalate dehydratase large subunit: leuC.
* 2-(7'-Methylthio)heptylmalic acid <=> 3-(7'-Methylthio)heptylmalic acid (R08645, EC 4.2.1.170). Catalysed by 3-isopropylmalate/(R)-2-methylmalate dehydratase large subunit: leuC.

The pathway described above: 2-Oxocarboxylic acid metabolism - Occallatibacter riparius
KEGG pathway orp01210
Class: Pathway map

[Modules complete in this genome]
* Valine/isoleucine biosynthesis, pyruvate => valine / 2-oxobutanoate => isoleucine (M00019)
* Citrate cycle, first carbon oxidation, oxaloacetate => 2-oxoglutarate (M00010)
* Leucine biosynthesis, 2-oxoisovalerate => 2-oxoisocaproate (M00432)
* Pyruvate oxidation, pyruvate => acetyl-CoA (M00307)
